Cardiolipin Biosynthesis CL(18:2(9Z,12Z)/22:5(7Z,10Z,13Z,16Z,19Z)/20:5(5Z,8Z,11Z,14Z,17Z)/18:1(9Z)) (SMP0218799)

Organism: Homo sapiens
Category: Metabolite Pathway / Metabolic

Summary
Cardiolipin (CL) is an important component of the inner mitochondrial membrane where it constitutes about 20% of the total lipid composition. It is essential for the optimal function of numerous enzymes that are involved in mitochondrial energy metabolism (Wikipedia). Cardiolipin biosynthesis occurs mainly in the mitochondria, but there also exists an alternative synthesis route for CDP-diacylglycerol that takes place in the endoplasmic reticulum. This second route may supplement this pathway. All membrane-localized enzymes are coloured dark green in the image. First, dihydroxyacetone phosphate (or glycerone phosphate) from glycolysis is used by the cytosolic enzyme glycerol-3-phosphate dehydrogenase [NAD(+)] to synthesize sn-glycerol 3-phosphate. Second, the mitochondrial outer membrane enzyme glycerol-3-phosphate acyltransferase esterifies an acyl-group to the sn-1 position of sn-glycerol 3-phosphate to form 1-acyl-sn-glycerol 3-phosphate (lysophosphatidic acid or LPA). Third, the enzyme 1-acyl-sn-glycerol-3-phosphate acyltransferase converts LPA into phosphatidic acid (PA or 1,2-diacyl-sn-glycerol 3-phosphate) by esterifying an acyl-group to the sn-2 position of the glycerol backbone. PA is then transferred to the inner mitochondrial membrane to continue cardiolipin synthesis. Fourth, magnesium-dependent phosphatidate cytidylyltransferase catalyzes the conversion of PA into CDP-diacylglycerol. Fifth, CDP-diacylglycerol--glycerol-3-phosphate 3-phosphatidyltransferase synthesizes phosphatidylglycerophosphate (PGP). Sixth, phosphatidylglycerophosphatase and protein-tyrosine phosphatase dephosphorylates PGP to form phosphatidylglycerol (PG). Last, cardiolipin synthase catalyzes the synthesis of cardiolipin by transferring a phosphatidyl group from a second CDP-diacylglycerol to PG. It requires a divalent metal cation cofactor.

References
PMID 16678169, PMID 21173190, PMID 22409430, PMID 16460752, PMID 24549054, PMID 7772607, PMID 14702039